Pathway: Valine, leucine and isoleucine biosynthesis - Amycolatopsis sp. AA4
KEGG pathway amyc00290
Organism: Amycolatopsis sp. AA4 (Prokaryotes > Bacteria > Actinomycetota > Amycolatopsis)
Projected from a reference pathway through KEGG orthologs, so not all of it need apply to this organism.
Class: Metabolism > Amino acid metabolism

Valine/isoleucine biosynthesis, pyruvate => valine / 2-oxobutanoate => isoleucine (module M00019, complete in this genome):
1) Pyruvate => (S)-2-Acetolactate. (S)-2-Acetolactate + CO2 <=> 2 Pyruvate (R00226, EC 2.2.1.6). Catalysed by acetolactate synthase I/II/III large subunit: CU254_31975, CU254_32060, CU254_06850, CU254_29280, CU254_12240, CU254_00550, CU254_10980; acetolactate synthase I/III small subunit: CU254_06855.
2) (S)-2-Acetolactate <=> 3-Hydroxy-3-methyl-2-oxobutanoic acid (R05071, EC 1.1.1.86). Catalysed by ketol-acid reductoisomerase: CU254_06860.
3) 3-Hydroxy-3-methyl-2-oxobutanoic acid <=> (R)-2,3-Dihydroxy-3-methylbutanoate. (R)-2,3-Dihydroxy-3-methylbutanoate + NADP+ <=> 3-Hydroxy-3-methyl-2-oxobutanoic acid + NADPH + H+ (R04440, EC 1.1.1.86). Catalysed by ketol-acid reductoisomerase: CU254_06860.
- Alternative to steps 2-3: (S)-2-Acetolactate => (R)-2,3-Dihydroxy-3-methylbutanoate. (R)-2,3-Dihydroxy-3-methylbutanoate + NADP+ <=> (S)-2-Acetolactate + NADPH + H+ (R04439, EC 1.1.1.86). Catalysed by ketol-acid reductoisomerase: CU254_06860.
4) (R)-2,3-Dihydroxy-3-methylbutanoate => 3-Methyl-2-oxobutanoic acid. (R)-2,3-Dihydroxy-3-methylbutanoate <=> 3-Methyl-2-oxobutanoic acid + H2O (R04441, EC 4.2.1.9). Catalysed by dihydroxy-acid dehydratase: CU254_06840, CU254_17140.
5) 3-Methyl-2-oxobutanoic acid => L-Valine. L-Valine + 2-Oxoglutarate <=> 3-Methyl-2-oxobutanoic acid + L-Glutamate (R01214, EC 2.6.1.42). Catalysed by branched-chain amino acid aminotransferase: CU254_08815, CU254_21445.
6) New starting compound: 2-Oxobutanoate => (S)-2-Aceto-2-hydroxybutanoate. Pyruvate + 2-Oxobutanoate <=> (S)-2-Aceto-2-hydroxybutanoate + CO2 (R08648, EC 2.2.1.6). Catalysed by acetolactate synthase I/II/III large subunit: CU254_31975, CU254_32060, CU254_06850, CU254_29280, CU254_12240, CU254_00550, CU254_10980; acetolactate synthase I/III small subunit: CU254_06855.
7) (S)-2-Aceto-2-hydroxybutanoate <=> (R)-3-Hydroxy-3-methyl-2-oxopentanoate (R05069, EC 1.1.1.86). Catalysed by ketol-acid reductoisomerase: CU254_06860.
8) (R)-3-Hydroxy-3-methyl-2-oxopentanoate <=> (R)-2,3-Dihydroxy-3-methylpentanoate. (R)-2,3-Dihydroxy-3-methylpentanoate + NADP+ <=> (R)-3-Hydroxy-3-methyl-2-oxopentanoate + NADPH + H+ (R05068, EC 1.1.1.86). Catalysed by ketol-acid reductoisomerase: CU254_06860.
9) (R)-2,3-Dihydroxy-3-methylpentanoate => (S)-3-Methyl-2-oxopentanoic acid. (R)-2,3-Dihydroxy-3-methylpentanoate <=> (S)-3-Methyl-2-oxopentanoic acid + H2O (R05070, EC 4.2.1.9). Catalysed by dihydroxy-acid dehydratase: CU254_06840, CU254_17140.
10) (S)-3-Methyl-2-oxopentanoic acid => L-Isoleucine. L-Isoleucine + 2-Oxoglutarate <=> (S)-3-Methyl-2-oxopentanoic acid + L-Glutamate (R02199, EC 2.6.1.42). Catalysed by branched-chain amino acid aminotransferase: CU254_08815, CU254_21445.

Leucine biosynthesis, 2-oxoisovalerate => 2-oxoisocaproate (module M00432, complete in this genome):
1) 3-Methyl-2-oxobutanoic acid + Acetyl-CoA => alpha-Isopropylmalate. alpha-Isopropylmalate + CoA <=> Acetyl-CoA + 3-Methyl-2-oxobutanoic acid + H2O (R01213, EC 2.3.3.13). Catalysed by 2-isopropylmalate synthase: CU254_34050, CU254_06950, leuA (CU254_37005).
2) alpha-Isopropylmalate <=> (2R,3S)-3-Isopropylmalate. alpha-Isopropylmalate <=> 2-Isopropylmaleate + H2O (R03968, EC 4.2.1.33). Catalysed by 3-isopropylmalate/(R)-2-methylmalate dehydratase large subunit: leuC (CU254_07020); 3-isopropylmalate/(R)-2-methylmalate dehydratase small subunit: leuD (CU254_07025). Then: (2R,3S)-3-Isopropylmalate <=> 2-Isopropylmaleate + H2O (R04001, EC 4.2.1.33). Catalysed by 3-isopropylmalate/(R)-2-methylmalate dehydratase large subunit: leuC; 3-isopropylmalate/(R)-2-methylmalate dehydratase small subunit: leuD.
3) (2R,3S)-3-Isopropylmalate => 4-Methyl-2-oxopentanoate. (2R,3S)-3-Isopropylmalate + NAD+ <=> (2S)-2-Isopropyl-3-oxosuccinate + NADH + H+ (R04426, EC 1.1.1.85). Catalysed by 3-isopropylmalate dehydrogenase: CU254_06930. Then: 4-Methyl-2-oxopentanoate + CO2 <=> (2S)-2-Isopropyl-3-oxosuccinate (R01652). Non-enzymatic.

Isoleucine biosynthesis, pyruvate => 2-oxobutanoate (module M00535, partly present):
1) Pyruvate => (R)-2-Methylmalate. Reaction R07399. No gene is listed for this step.
2) (R)-2-Methylmalate => 2-Methylmaleate. (R)-2-Methylmalate <=> 2-Methylmaleate + H2O (R03896, EC 4.2.1.35). Catalysed by 3-isopropylmalate/(R)-2-methylmalate dehydratase large subunit: leuC; 3-isopropylmalate/(R)-2-methylmalate dehydratase small subunit: leuD.
3) 2-Methylmaleate => D-erythro-3-Methylmalate. 2-Methylmaleate + H2O <=> D-erythro-3-Methylmalate (R03898, EC 4.2.1.35). Catalysed by 3-isopropylmalate/(R)-2-methylmalate dehydratase large subunit: leuC; 3-isopropylmalate/(R)-2-methylmalate dehydratase small subunit: leuD.
4) D-erythro-3-Methylmalate => 2-Oxobutanoate. 2-Oxobutanoate + CO2 + NADH + H+ <=> D-erythro-3-Methylmalate + NAD+ (R00994, EC 1.1.1.85). Catalysed by 3-isopropylmalate dehydrogenase: CU254_06930.

Further reactions:
- L-Threonine => 2-Oxobutanoate. L-Threonine <=> 2-Oxobutanoate + Ammonia (R00996, EC 4.3.1.19). Catalysed by threonine dehydratase: CU254_33030, CU254_06640, CU254_37180, CU254_37225.
- L-Leucine <=> 4-Methyl-2-oxopentanoate. L-Leucine + 2-Oxoglutarate <=> 4-Methyl-2-oxopentanoate + L-Glutamate (R01090, EC 2.6.1.42). Catalysed by branched-chain amino acid aminotransferase: CU254_08815, CU254_21445.

Modules complete in this genome:
- Valine/isoleucine biosynthesis, pyruvate => valine / 2-oxobutanoate => isoleucine (M00019)
- Isoleucine biosynthesis, threonine => 2-oxobutanoate => isoleucine (M00570)
- Leucine biosynthesis, 2-oxoisovalerate => 2-oxoisocaproate (M00432)
